29394.0 (lanl/friendlyNets), a genome-scale metabolic model of Dolosigranulum pigrum: subsystems with one or two reactions
The model file names no subsystems; reactions are grouped by the subsystem or pathway that their identifiers have in BiGG, VMH, KEGG or MetaCyc, so a group may be only a fragment of its pathway.

Biosynthesis of siderophore group nonribosomal peptides
1. Isochorismate pyruvate-hydrolase, EC 3.3.2.1
   H2O + Isochorismate → Pyruvate + 2,3-Dihydroxy-2,3-dihydrobenzoate  (cytosol)
   Genes: ACIR0A_RS04630

S-adenosyl-L-methionine cycle I
1. S-ribosylhomocysteine lyase, EC 4.4.1.21
   S-Ribosylhomocysteine → Homocysteine + 4-5-dihydroxy-2-3-pentanedione  (cytosol)
   Genes: WP_111949072.1 or WP_112788539.1

(aminomethyl)phosphonate degradation
1. diphosphate phosphohydrolase, EC 3.6.1.1
   H2O + PPi → 2 Phosphate + H+  (cytosol)
   Genes: WP_112788312.1

D-arabinose degradation II
1. D-arabinose aldose-ketose-isomerase, EC 5.3.1.3
   D-Arabinose ⇌ D-Ribulose  (cytosol)
   Genes: WP_112788077.1

Taurine and hypotaurine metabolism
1. ATP:acetate phosphotransferase, EC 2.7.2.1, 2.7.2.15
   Acetate + ATP ⇌ Acetylphosphate + ADP  (cytosol)
   Genes: WP_004636739.1
2. acetyl-CoA:phosphate acetyltransferase, EC 2.3.1.8
   Phosphate + Acetyl-CoA ⇌ CoA + Acetylphosphate  (cytosol)
   Genes: pta

Inositol phosphate metabolism
1. 1D-myo-Inositol 1-phosphate phosphohydrolase, EC 3.1.3.25
   Inositol 1-phosphate + H2O → L-Inositol + Phosphate  (cytosol)
   Genes: ACIR0A_RS08710
2. 1D-myo-Inositol 4-phosphate phosphohydrolase, EC 3.1.3.25
   Inositol 4-phosphate + H2O → Phosphate + L-Inositol  (cytosol)
   Genes: ACIR0A_RS08710

Phenylalanine metabolism
1. acetaldehyde:NAD+ oxidoreductase (CoA-acetylating), EC 1.2.1.10
   Acetaldehyde + NAD + CoA ⇌ NADH + Acetyl-CoA + H+  (cytosol)
   Genes: WP_112788048.1 or WP_112788351.1 or WP_112788048.1
2. L-Phenylalanine:2-oxoglutarate aminotransferase, EC 2.6.1.1, 2.6.1.5, 2.6.1.57
   2-Oxoglutarate + L-Phenylalanine ⇌ Phenylpyruvate + L-Glutamate  (cytosol)
   Genes: WP_112788357.1

poly(ribitol phosphate) wall teichoic acid biosynthesis I (B. subtilis)
1. UDP-N-acetyl-D-mannosamine:N-acetyl-beta-D-glucosaminyldiphosphoundecaprenol beta-1,4-N-acetylmannosaminyltransferase, EC 2.4.1.187
   UDP-N-acetyl-D-mannosamine + Undecaprenyl diphospho N-acetyl-glucosamine ⇌ N-Acetyl-beta-D-mannosaminyl-1,4-N-acetyl-D- glucosaminyldiphosphoundecaprenol + UDP  (cytosol)
   Genes: WP_112788189.1

Steroid hormone biosynthesis
1. Estrone 3-sulfate sulfohydrolase, EC 3.1.6.1, 3.1.6.2
   Estrone 3-sulfate + H2O ⇌ Sulfate + Estrone + H+  (cytosol)
   Genes: WP_112787968.1

Riboflavin metabolism
1. ATP:riboflavin 5'-phosphotransferase, EC 2.7.1.26
   Riboflavin + ATP → FMN + ADP + H+  (cytosol)
   Genes: WP_111974643.1
2. ATP:FMN adenylyltransferase, EC 2.7.7.2
   ATP + FMN → PPi + FAD  (cytosol)
   Genes: WP_111974643.1

Synthesis and degradation of ketone bodies
1. acetyl-CoA:acetoacetyl-CoA C-acetyltransferase (thioester-hydrolysing, carboxymethyl-forming), EC 2.3.3.10, 4.1.3.5
   H2O + Acetyl-CoA + Acetoacetyl-CoA → HMG-CoA + CoA + H+  (cytosol)
   Genes: WP_112787997.1

Lipoic acid metabolism
1. ATP:lipoate adenylyltransferase, EC 2.7.7.63
   Lipoate + ATP → Lipoyl-AMP + PPi  (cytosol)
   Genes: lplA or WP_112787926.1 or WP_112787850.1
2. ATP:lipoate adenylyltransferase, EC 2.7.7.63
   (R)-Lipoic acid + ATP → PPi + Lipoyl-AMP  (cytosol)
   Genes: lplA or WP_112787926.1 or WP_112787850.1

superoxide radicals degradation
1. Superoxide:superoxide oxidoreductase, EC 1.15.1.1
   O2 + H2O2 → 2 O2- + 2 H+  (cytosol)
   Genes: WP_112787946.1

Glyoxylate and dicarboxylate metabolism
1. glycolaldehyde:NAD+ oxidoreductase, EC 1.2.1.21
   H2O + NAD + Glycolaldehyde → Glycolate + NADH + 2 H+  (cytosol)
   Genes: WP_244304310.1

Streptomycin biosynthesis
1. 1D-myo-Inositol 3-phosphate phosphohydrolase, EC 3.1.3.25
   Inositol 3-phosphate + H2O → Phosphate + L-Inositol  (cytosol)
   Genes: ACIR0A_RS08710
2. ATP:D-glucose 6-phosphotransferase, EC 2.7.1.1, 2.7.1.2
   ATP + D-Glucose → ADP + H+ + D-glucose-6-phosphate  (cytosol)
   Genes: WP_112787945.1

Aminoacyl-tRNA biosynthesis
1. L-Proline:tRNA(Pro) ligase (AMP-forming), EC 6.1.1.15
   tRNA(Pro) + ATP + L-Proline → L-Prolyl-tRNA(Pro) + PPi + AMP + 2 H+  (cytosol)
   Genes: WP_112787967.1

Histidine metabolism
1. Imidazole acetaldehyde:NAD+ oxidoreductase, EC 1.2.1.3
   Imidazole acetaldehyde + H2O + NAD → 4-Imidazoleacetate + NADH + 2 H+  (cytosol)
   Genes: WP_112788282.1

rubber biosynthesis
1. Farnesyl diphosphate:Isopentenyl diphosphate farnesyl cistransferase, EC 2.5.1.-
   Farnesyldiphosphate + Isopentenyldiphosphate → trans,trans,cis-Geranylgeranyl diphosphate + PPi + H+  (cytosol)
   Genes: WP_040376829.1

Butanoate metabolism
1. rxn02527, EC 1.1.1.-
   Butanal + NADH + H+ ⇌ n-Butanol + NAD  (cytosol)
   Genes: WP_112788690.1
2. Acetoacetate:CoA ligase (AMP-forming), EC 6.2.1.16
   Acetoacetate + ATP + CoA → PPi + AMP + H+ + Acetoacetyl-CoA  (cytosol)
   Genes: WP_112787888.1

glycerol degradation V
1. Phosphoenolpyruvate:glycerone phosphotransferase, EC 2.7.1.121
   Glycerone + Phosphoenolpyruvate ⇌ Pyruvate + Glycerone-phosphate  (cytosol)
   Genes: WP_112788572.1 or WP_112788574.1 or WP_112788574.1 or WP_112788573.1 or ACIR0A_RS08745

heterolactic fermentation
1. rxn11040, EC 1.1.1.343, 1.1.1.44
   6-Phospho-D-gluconate + NAD → NADH + CO2 + D-Ribulose5-phosphate  (cytosol)
   Genes: WP_112788605.1

ATP biosynthesis
1. F(1)-ATPase, EC 3.6.3.14, 7.1.2.2
   ADP [cytosol] + Phosphate [cytosol] + 4 H+ [extracellular space] ⇌ H2O [cytosol] + ATP [cytosol] + 3 H+ [cytosol]
   Genes: atpB or atpE or (WP_004634843.1 and atpG and WP_111974022.1 and WP_112788670.1)
2. coupling factors (F0, F1 and CF1), EC 3.6.3.14, 7.1.2.2
   ADP [cytosol] + Phosphate [cytosol] + 4 H+ [extracellular space] → H2O [cytosol] + ATP [cytosol] + 3 H+ [cytosol]

D-Alanine metabolism
1. alanine racemase, EC 5.1.1.1
   L-Alanine ⇌ D-Alanine  (cytosol)
   Genes: WP_172763360.1 or WP_112787902.1
2. D-AlanineD-Alanine ligase (ADP-forming), EC 6.3.2.4
   ATP + 2 D-Alanine → ADP + Phosphate + H+ + Ala-Ala  (cytosol)
   Genes: WP_111973729.1

ophiobolin F biosynthesis
1. geranylgeranyl-diphosphate:isopentenyl-diphosphate transtransferase, EC 2.5.1.81
   Geranylgeranyl diphosphate + Isopentenyldiphosphate → pendp + PPi + H+  (cytosol)
   Genes: WP_004635080.1

enterobacterial common antigen biosynthesis
1. UDP-N-acetyl-D-glucosamine:undecaprenyl-phosphate N-acetyl-D-glucosamine phosphotransferase, EC 2.7.8.33
   UDP-N-acetylglucosamine + Undecaprenylphosphate ⇌ UMP + Undecaprenyl diphospho N-acetyl-glucosamine  (cytosol)
   Genes: WP_112788457.1

phenylmercury acetate degradation
1. Hg:NADP+ oxidoreductase, EC 1.16.1.1
   Hg + NADP ⇌ NADPH + H+ + Hg2+  (cytosol)
   Genes: WP_172763448.1

Selenocompound metabolism
1. ATP:selenide, water phosphotransferase, EC 2.7.9.3
   Selenide + H2O + ATP → Selenophosphate + Phosphate + AMP + 2 H+  (cytosol)
   Genes: WP_111948509.1

long-chain fatty acid activation
1. acyl-coenzyme A ligase, EC 6.2.1.3
   ocdca + ATP + CoA → strcoa + PPi + AMP + H+  (cytosol)
   Genes: WP_112787888.1
2. acyl-coenzyme A ligase, EC 6.2.1.3
   Myristic acid + ATP + CoA → PPi + AMP + H+ + Myristoyl-CoA  (cytosol)
   Genes: WP_112787888.1

beta-Alanine metabolism
1. 3-aminopropanal:NAD+ oxidoreductase, EC 1.2.1.-, 1.2.1.19, 1.2.1.3
   beta-Alanine + NADH + 2 H+ ⇌ 3-Aminopropanal + H2O + NAD  (cytosol)
   Genes: WP_112788282.1

Lipopolysaccharide biosynthesis
1. (R)-3-Hydroxytetradecanoly-[acyl-carrier-protein]:UDP-N-acetyl-glucosamine 3-O-(3-hydroxytetradecanoyl)transferase, EC 2.3.1.129
   UDP-N-acetylglucosamine + H+ + HMA → UDP-3-O-(beta-hydroxymyristoyl)-N-acetylglucosamine + ACP  (cytosol)
   Genes: ACIR0A_RS04560 or acpP

9-decynoate biosynthesis
1. acyl-[acyl-carrier-protein] synthetase  (n-C10:0), EC 6.2.1.20
   Decanoate + ATP + ACP → PPi + AMP + H+ + Decanoyl-ACP  (cytosol)
   Genes: ACIR0A_RS04560 or acpP

sedoheptulose bisphosphate bypass
1. ATP:Sedoheptulose 7-phosphate 1-phosphotransferase, EC 2.7.1.11
   ATP + Sedoheptulose7-phosphate → ADP + H+ + Sedoheptulose 1,7-bisphosphate  (cytosol)
   Genes: pfkA

pentose phosphate pathway (oxidative branch) I
1. D-glucose-6-phosphate:NADP+ 1-oxidoreductase, EC 1.1.1.363, 1.1.1.49
   NADP + D-glucose-6-phosphate ⇌ NADPH + H+ + 6-phospho-D-glucono-1-5-lactone  (cytosol)
   Genes: WP_112787952.1

thiamine diphosphate biosynthesis I (E. coli)
1. thiamin phosphate synthase, EC 2.5.1.3
   (2R,5Z)-4-methyl-5-[2-(phosphonatooxy)ethylidene]-2,5-dihydro-1,3-thiazole-2-carboxylate + 2 H+ + 4-Amino-2-methyl-5-diphosphomethylpyrimidine → CO2 + PPi + Thiamine phosphate  (cytosol)
   Genes: WP_112788320.1

base-degraded thiamine salvage
1. formylaminopyrimidine deformylase, EC 3.5.1.-
   2-Methyl-4-amino-5-(formylaminomethyl)pyrimidine + H2O ⇌ Formate + H+ + (4-amino-2-methylpyrimidin-5-yl)methanaminium  (cytosol)
   Genes: WP_274597368.1
2. 4-amino-5-aminomethyl-2-methylpyrimidine aminohydrolase, EC 3.5.99.2
   (4-amino-2-methylpyrimidin-5-yl)methanaminium + H2O + H+ ⇌ NH3 + Toxopyrimidine  (cytosol)
   Genes: WP_004634898.1 or WP_112788042.1

pyruvate fermentation to acetate and lactate I
1. pyruvate:NAD+ 2-oxidoreductase (CoA-acetylating), EC 1.2.1.-, 1.2.1.M10, 1.2.4.1
   NAD + CoA + Pyruvate → NADH + CO2 + Acetyl-CoA  (cytosol)
   Genes: WP_111950218.1 or pdhA or ACIR0A_RS08695 or WP_112788061.1 or WP_112787248.1

superpathway of fucose and rhamnose degradation
1. RXN0-5298, EC 5.1.3.-, 5.1.3.29
   6-deoxy-alpha-L-galactopyranose ⇌ 6-deoxy-beta-L-galactopyranose  (cytosol)
   Genes: WP_112788076.1

glycogen degradation I
1. maltodextrin phosphorylase, EC 2.4.1.1
   Phosphate + Maltotetraose → Amylotriose + Glucose-1-phosphate  (cytosol)
   Genes: WP_112788103.1

Nitrogen metabolism
1. carbamate hydro-lyase, EC 3.5.1.110, 4.2.1.104
   Carbamate + 2 H+ → CO2 + NH3  (cytosol)
2. ammonia:ferricytochrome-c oxidoreductase, EC 1.7.2.2
   6 Cytochrome c2+ + 8 H+ + Nitrite → 6 Cytochrome c3+ + 2 H2O + NH3  (cytosol)

Lysine degradation
1. 6-Amino-2-oxohexanoate cyclation
   2-Oxo-6-aminocaproate → delta1-Piperideine-2-carboxylate + H2O + H+  (cytosol)

Valine, leucine and isoleucine biosynthesis
1. 2-Oxo-4-methyl-3-carboxypentanoate decarboxylation
   2-isopropyl-3-oxosuccinate + H+ → CO2 + 4MOP  (cytosol)

Tryptophan metabolism
1. rxn02989
   2-Amino-3-carboxymuconate semialdehyde → Quinolinate + H2O  (cytosol)

L-lysine degradation VII
1. RXN-8243
   H2O2 + 2-Oxo-6-aminocaproate → 5-Aminopentanoate + H2O + CO2  (cytosol)

pyridoxal 5'-phosphate biosynthesis II
1. pyridoxal 5'-phosphate synthase (glutamine hydrolyzing), EC 4.3.3.6
   L-Glutamine + ribose-5-phosphate + Glyceraldehyde3-phosphate → 3 H2O + Phosphate + Pyridoxal phosphate + L-Glutamate + H+  (cytosol)

L-histidine degradation V
1. rxn45106_c0, EC 2.6.1.58
   Pyruvate + L-Histidine → L-Alanine  (cytosol)

mixed acid fermentation
1. phosphate:oxaloacetate carboxy-lyase (phosphorylating), EC 4.1.1.31
   Phosphate + Oxaloacetate → Phosphoenolpyruvate + H2CO3  (cytosol)

L-methionine biosynthesis I
1. rxn41492_c0
   Dehydroalanine → 2-iminiopropanoate  (cytosol)
2. rxn44493_c0
   H2O + 2-iminiopropanoate → NH3 + Pyruvate  (cytosol)

L-cysteine degradation II
1. rxn47875_c0
   L-Cysteine → H+ + H2S + Dehydroalanine  (cytosol)

sulfide oxidation III (persulfide dioxygenase)
1. S-sulfanylglutathione:oxygen oxidoreductase
   S-Sulfanylglutathione + O2 → (2S)-2-azaniumyl-5-{[(2R)-1-[(carboxylatomethyl)amino]-1-oxo-3-(sulfinatosulfanyl)propan-2-yl]amino}-5-oxopentanoate + H+  (cytosol)
2. rxn41401_c0
   H2O + (2S)-2-azaniumyl-5-{[(2R)-1-[(carboxylatomethyl)amino]-1-oxo-3-(sulfinatosulfanyl)propan-2-yl]amino}-5-oxopentanoate → GSH + Sulfite  (cytosol)

sulfur oxidation II (Fe+3-dependent)
1. R08677, EC 1.13.11.18
   GSH + S → S-Sulfanylglutathione  (cytosol)